# Arginine and proline metabolism - Salmonella enterica subsp. enterica serovar Typhimurium UK-1
KEGG pathway sej00330
Organism: Salmonella enterica subsp. enterica serovar Typhimurium UK-1 (Prokaryotes > Bacteria > Enterobacteria > Salmonella)
Genes are placed on KEGG's reference pathway by orthology. The organism may not use every step.
Class: Metabolism > Amino acid metabolism

Arginine succinyltransferase pathway, arginine => glutamate (module M00879, complete in this genome):
Step 1: L-Arginine => N2-Succinyl-L-arginine. Succinyl-CoA + L-Arginine <=> CoA + N2-Succinyl-L-arginine (R00832, EC 2.3.1.109). Catalysed by arginine N-succinyltransferase: astA (STMUK_1271).
Step 2: N2-Succinyl-L-arginine => N2-Succinyl-L-ornithine. N2-Succinyl-L-arginine + 2 H2O <=> N2-Succinyl-L-ornithine + CO2 + 2 Ammonia (R04189, EC 3.5.3.23). Catalysed by succinylarginine dihydrolase: astB (STMUK_1273).
Step 3: N2-Succinyl-L-ornithine => N-Succinyl-L-glutamate 5-semialdehyde. N2-Succinyl-L-ornithine + 2-Oxoglutarate <=> N-Succinyl-L-glutamate 5-semialdehyde + L-Glutamate (R04217, EC 2.6.1.81). Catalysed by succinylornithine aminotransferase: argD (STMUK_1270).
Step 4: N-Succinyl-L-glutamate 5-semialdehyde => N-Succinyl-L-glutamate. N-Succinyl-L-glutamate 5-semialdehyde + NAD+ + H2O <=> N-Succinyl-L-glutamate + NADH + H+ (R05049, EC 1.2.1.71). Catalysed by succinylglutamic semialdehyde dehydrogenase: astD (STMUK_1272).
Step 5: N-Succinyl-L-glutamate => L-Glutamate. N-Succinyl-L-glutamate + H2O <=> L-Glutamate + Succinate (R00411, EC 3.5.1.96). Catalysed by succinylglutamate desuccinylase: astE (STMUK_1274).

Polyamine biosynthesis, arginine => agmatine => putrescine => spermidine (module M00133, complete in this genome):
Step 1: L-Arginine => Agmatine. L-Arginine <=> Agmatine + CO2 (R00566, EC 4.1.1.19). Catalysed by arginine decarboxylase: adi (STMUK_4281); arginine decarboxylase: speA (STMUK_3074).
Step 2: Agmatine => Putrescine. Agmatine + H2O <=> Putrescine + Urea (R01157, EC 3.5.3.11). Catalysed by agmatinase: speB (STMUK_3066).
Step 3: New starting compound: S-Adenosyl-L-methionine => S-Adenosylmethioninamine. S-Adenosyl-L-methionine + H+ <=> S-Adenosylmethioninamine + CO2 (R00178, EC 4.1.1.50). Catalysed by S-adenosylmethionine decarboxylase: speD (STMUK_0167).
Step 4: S-Adenosylmethioninamine + Putrescine => Spermidine. S-Adenosylmethioninamine + Putrescine <=> 5'-Methylthioadenosine + Spermidine (R01920, EC 2.5.1.16). Catalysed by spermidine synthase: speE (STMUK_0168).

Proline biosynthesis, glutamate => proline (module M00015, complete in this genome):
Step 1: L-Glutamate => L-Glutamyl 5-phosphate. ATP + L-Glutamate <=> ADP + L-Glutamyl 5-phosphate (R00239, EC 2.7.2.11). Catalysed by glutamate 5-kinase: proB (STMUK_0328).
Step 2: L-Glutamyl 5-phosphate => L-Glutamate 5-semialdehyde. L-Glutamate 5-semialdehyde + Orthophosphate + NADP+ <=> L-Glutamyl 5-phosphate + NADPH + H+ (R03313, EC 1.2.1.41). Catalysed by glutamate-5-semialdehyde dehydrogenase: proA (STMUK_0329).
Step 3: L-Glutamate 5-semialdehyde <=> (S)-1-Pyrroline-5-carboxylate. L-Glutamate 5-semialdehyde <=> (S)-1-Pyrroline-5-carboxylate + H2O (R03314). Non-enzymatic.
Step 4: (S)-1-Pyrroline-5-carboxylate <=> L-Proline. L-Proline + NADP+ <=> (S)-1-Pyrroline-5-carboxylate + NADPH + H+ (R01251, EC 1.5.1.2). Catalysed by pyrroline-5-carboxylate reductase: proC (STMUK_0392).

Proline degradation, proline => glutamate (module M00970, complete in this genome):
Step 1: L-Proline => (S)-1-Pyrroline-5-carboxylate. L-Proline + Quinone <=> (S)-1-Pyrroline-5-carboxylate + Hydroquinone (R01253, EC 1.5.5.2). Catalysed by RHH-type transcriptional regulator, proline utilization regulon repressor / proline dehydrogenase / delta 1-pyrroline-5-carboxylate dehydrogenase: STMUK_1092.
Step 2: (S)-1-Pyrroline-5-carboxylate <=> L-Glutamate 5-semialdehyde. L-Glutamate 5-semialdehyde <=> (S)-1-Pyrroline-5-carboxylate + H2O (R03314). Non-enzymatic.
Step 3: L-Glutamate 5-semialdehyde => L-Glutamate. L-Glutamate 5-semialdehyde + NADP+ + H2O <=> L-Glutamate + NADPH + H+ (R13148, EC 1.2.1.88). Catalysed by RHH-type transcriptional regulator, proline utilization regulon repressor / proline dehydrogenase / delta 1-pyrroline-5-carboxylate dehydrogenase: STMUK_1092.

Further reactions:
- gamma-L-Glutamylputrescine => gamma-Glutamyl-gamma-aminobutyraldehyde. gamma-L-Glutamylputrescine + H2O + Oxygen <=> gamma-Glutamyl-gamma-aminobutyraldehyde + Ammonia + Hydrogen peroxide (R07415, EC 1.4.3.-). Catalysed by gamma-glutamylputrescine oxidase: STMUK_3116.
- (S)-1-Pyrroline-5-carboxylate <=> L-Proline. L-Proline + NAD+ <=> (S)-1-Pyrroline-5-carboxylate + NADH + H+ (R01248, EC 1.5.1.2). Catalysed by pyrroline-5-carboxylate reductase: proC.
- L-Ornithine => Putrescine. L-Ornithine <=> Putrescine + CO2 (R00670, EC 4.1.1.17). Catalysed by ornithine decarboxylase: speC (STMUK_3102), speF (STMUK_0706).
- 4-Aminobutyraldehyde => 4-Aminobutanoate. 4-Aminobutyraldehyde + NAD+ + H2O <=> 4-Aminobutanoate + NADH + H+ (R02549, EC 1.2.1.19). Catalysed by aminobutyraldehyde dehydrogenase: ydcW (STMUK_1566).
- Putrescine => N-Acetylputrescine. Acetyl-CoA + Putrescine <=> CoA + N-Acetylputrescine (R01154, EC 2.3.1.57). Catalysed by diamine N-acetyltransferase: speG (STMUK_1465).
- Putrescine => 4-Aminobutyraldehyde. Putrescine + 2-Oxoglutarate <=> 4-Aminobutyraldehyde + L-Glutamate (R01155, EC 2.6.1.82). Catalysed by putrescine aminotransferase: oat (STMUK_3207).
- Creatinine => N-Methylhydantoin. Creatinine + H2O <=> N-Methylhydantoin + Ammonia (R02922, EC 3.5.4.21). Catalysed by cytosine/creatinine deaminase: STMUK_3320.
- L-Glutamate 5-semialdehyde => L-Glutamate. L-Glutamate 5-semialdehyde + NAD+ + H2O <=> L-Glutamate + NADH + H+ (R00245, EC 1.2.1.88). Catalysed by RHH-type transcriptional regulator, proline utilization regulon repressor / proline dehydrogenase / delta 1-pyrroline-5-carboxylate dehydrogenase: STMUK_1092.
- (S)-1-Pyrroline-5-carboxylate => L-Glutamate. (S)-1-Pyrroline-5-carboxylate + NAD+ + 2 H2O <=> L-Glutamate + NADH + H+ (R00707, EC 1.2.1.88). Catalysed by RHH-type transcriptional regulator, proline utilization regulon repressor / proline dehydrogenase / delta 1-pyrroline-5-carboxylate dehydrogenase: STMUK_1092.
- L-1-Pyrroline-3-hydroxy-5-carboxylate => Hydroxyproline. Hydroxyproline + NAD+ <=> L-1-Pyrroline-3-hydroxy-5-carboxylate + NADH + H+ (R03291, EC 1.5.1.2). Catalysed by pyrroline-5-carboxylate reductase: proC.
- L-1-Pyrroline-3-hydroxy-5-carboxylate => Hydroxyproline. Hydroxyproline + NADP+ <=> L-1-Pyrroline-3-hydroxy-5-carboxylate + NADPH + H+ (R03293, EC 1.5.1.2). Catalysed by pyrroline-5-carboxylate reductase: proC.
- L-4-Hydroxyglutamate semialdehyde => L-erythro-4-Hydroxyglutamate. L-erythro-4-Hydroxyglutamate + NADH + H+ <=> L-4-Hydroxyglutamate semialdehyde + NAD+ + H2O (R05051, EC 1.2.1.88). Catalysed by RHH-type transcriptional regulator, proline utilization regulon repressor / proline dehydrogenase / delta 1-pyrroline-5-carboxylate dehydrogenase: STMUK_1092.
- L-erythro-4-Hydroxyglutamate => (4R)-4-Hydroxy-2-oxoglutarate. L-erythro-4-Hydroxyglutamate + 2-Oxoglutarate <=> (4R)-4-Hydroxy-2-oxoglutarate + L-Glutamate (R05052, EC 2.6.1.1). Catalysed by aspartate aminotransferase: aspC (STMUK_0964).
- L-1-Pyrroline-3-hydroxy-5-carboxylate => L-erythro-4-Hydroxyglutamate. L-1-Pyrroline-3-hydroxy-5-carboxylate + NAD+ + 2 H2O <=> L-erythro-4-Hydroxyglutamate + NADH + H+ (R04444, EC 1.2.1.88). Catalysed by RHH-type transcriptional regulator, proline utilization regulon repressor / proline dehydrogenase / delta 1-pyrroline-5-carboxylate dehydrogenase: STMUK_1092.
- L-1-Pyrroline-3-hydroxy-5-carboxylate => L-erythro-4-Hydroxyglutamate. L-1-Pyrroline-3-hydroxy-5-carboxylate + NADP+ + 2 H2O <=> L-erythro-4-Hydroxyglutamate + NADPH + H+ (R04445, EC 1.2.1.88). Catalysed by RHH-type transcriptional regulator, proline utilization regulon repressor / proline dehydrogenase / delta 1-pyrroline-5-carboxylate dehydrogenase: STMUK_1092.
- Peptide => L-Proline. Peptide + H2O <=> L-Proline + Peptide (R00135, EC 3.4.11.5). Catalysed by proline iminopeptidase: STMUK_1346.

Modules complete in this genome:
- Polyamine biosynthesis, arginine => agmatine => putrescine => spermidine (M00133)
- Proline biosynthesis, glutamate => proline (M00015)
- Arginine succinyltransferase pathway, arginine => glutamate (M00879)
- Proline degradation, proline => glutamate (M00970)
